# De Novo Triacylglycerol Biosynthesis TG(i-22:0/17:0/a-17:0) (SMP0111570, PW112613)

Organism: Bos taurus
Category: Metabolite Pathway / Metabolic
Propagated by homology from SMP0041768

## Reactions and transport
1. NADH + Dihydroxyacetone phosphate + Hydrogen Ion => NAD + Glycerol 3-phosphate; catalyst: Glycerol-3-phosphate dehydrogenase [NAD(+)], cytoplasmic (GPD1)
2. Isodocosanoyl-CoA + Glycerol 3-phosphate => Coenzyme A + LPA(i-22:0/0:0); catalyst: Dihydroxyacetone phosphate acyltransferase (GNPAT)
3. Transport: LPA(i-22:0/0:0) [Mitochondrial Outer Membrane] => LPA(i-22:0/0:0) [Endoplasmic Reticulum Membrane]
4. Heptadecanoyl-CoA + LPA(i-22:0/0:0) => Coenzyme A + PA(i-22:0/17:0); catalyst: 1-acyl-sn-glycerol-3-phosphate acyltransferase alpha (AGPAT1)
5. Water + PA(i-22:0/17:0) => DG(i-22:0/17:0/0:0) + Phosphate; catalyst: Lipin 1 (LPIN1)
6. DG(i-22:0/17:0/0:0) + Anteisoheptadecanoyl-CoA => Coenzyme A + TG(i-22:0/17:0/a-17:0); catalyst: Diacylglycerol O-acyltransferase 1 (DGAT1)

## Linked pathways
Glycolysis via Dihydroxyacetone phosphate

## Proteins
Glycerol-3-phosphate dehydrogenase [NAD(+)], cytoplasmic (GPD1, Q5EA88); Dihydroxyacetone phosphate acyltransferase (GNPAT, A4IF87); Lipin 1 (LPIN1, E1BPE8); Diacylglycerol O-acyltransferase 1 (DGAT1, Q8MK44); 1-acyl-sn-glycerol-3-phosphate acyltransferase alpha (AGPAT1, Q95JH2)

## Metabolites
Anteisoheptadecanoyl-CoA; Coenzyme A; DG(i-22:0/17:0/0:0); Dihydroxyacetone phosphate; Glycerol 3-phosphate; Heptadecanoyl-CoA; Hydrogen Ion; Isodocosanoyl-CoA; LPA(i-22:0/0:0); NAD; NADH; PA(i-22:0/17:0); Phosphate; TG(i-22:0/17:0/a-17:0); Water

## Description
A triglyceride (TG, triacylglycerol, TAG, or triacylglyceride) is an ester derived from glycerol and three fatty acids. Triglycerides are the main constituents of body fat in humans and other animals, as well as vegetable fat. They are also present in the blood to enable the bidirectional transference of adipose fat and blood glucose from the liver, and are a major component of human skin oils (Wikipedia). De novo biosynthesis of triglycerides is also known as the phosphatidic acid pathway, and it is mainly associated with the liver and adipose tissue. All membrane-localized enzymes are coloured dark green in the image. First, dihydroxyacetone phosphate (or glycerone phosphate) from glycolysis is used by the cytosolic enzyme glycerol-3-phosphate dehydrogenase [NAD(+)] to synthesize sn-glycerol 3-phosphate. Second, the mitochondrial outer membrane enzyme glycerol-3-phosphate acyltransferase esterifies an acyl-group to the sn-1 position of sn-glycerol 3-phosphate to form 1-acyl-sn-glycerol 3-phosphate (lysophosphatidic acid or LPA). The next three steps are localized to the endoplasmic reticulum membrane. The enzyme 1-acyl-sn-glycerol-3-phosphate acyltransferase converts LPA into phosphatidic acid (1,2-diacyl-sn-glycerol 3-phosphate) by esterifying an acyl-group to the sn-2 position of the glycerol backbone. Next, magnesium-dependent phosphatidate phosphatase catalyzes the conversion of phosphatidic acid into diacylglycerol. Last, the enzyme diacylglycerol O-acyltransferase synthesizes triacylglycerol from diacylglycerol and a fatty acyl-CoA.

## References
PMID 8944226, PMID 16305752, PMID 11860120, PMID 19393038, PMID 11827942, PMID 12077321